CoA synthesis in an organism or community that the file does not name
Subsystem of panAcinetobacter_haemolyticus (opencobra/cobratoolbox), a genome-scale metabolic model of an organism or community that the file does not name. It holds 11 reactions and 9 genes.

- apoprotein + Coenzyme A → acyl carrier protein + proton + adenosine 3,5-bismonophosphate(4-) in the cytosol. acyl-carrier protein synthase (EC 2.7.8.7), encoded by unknown gene.
- 2-Dehydropantoate ⇌ 3-methyl-2-oxobutanoate + formaldehyde in the cytosol. 2 dehydropantoate formaldehyde lyase 3 methyl 2 oxobutanoate forming, encoded by g.31235.CDS.2735.
- 3-methyl-2-oxobutanoate + Water + 5,10-Methylenetetrahydrofolate → 2-Dehydropantoate + 5,6,7,8-Tetrahydrofolate in the cytosol. 3-methyl-2-oxobutanoate hydroxymethyltransferase (EC 2.1.2.11), encoded by 1217986.3.peg.3150.
- 2-Dehydropantoate + proton + Nicotinamide adenine dinucleotide phosphate - reduced ⇌ Nicotinamide adenine dinucleotide phosphate + (R)-Pantoate in the cytosol. 2 dehydropantoate 2 reductase, encoded by 1217986.3.peg.1920.
- beta-alanine + ATP + (R)-Pantoate → AMP + proton + (R)-Pantothenate + Diphosphate in the cytosol. pantothenate synthase (EC 6.3.2.1), encoded by 1217986.3.peg.3151.
- ATP + (R)-Pantothenate → D-4-Phosphopantothenate + ADP + proton in the cytosol. Pantothenate Kinase (EC 2.7.1.33), encoded by 1217986.3.peg.2863.
- D-4-Phosphopantothenate + ATP + L-cysteine → N-((R)-4-Phosphopantothenoyl)-L-cysteine + AMP + proton + Diphosphate in the cytosol. Phosphopantothenate-Cysteine Ligase (EC 6.3.2, 6.3.2.5), encoded by 1217986.3.peg.3045.
- N-((R)-4-Phosphopantothenoyl)-L-cysteine + proton → Carbon dioxide + Pantetheine 4-phosphate in the cytosol. Phosphopantothenoylcysteine Decarboxylase (EC 4.1.1.36), encoded by 1217986.3.peg.3045.
- ATP + proton + Pantetheine 4-phosphate → Dephospho-CoA + Diphosphate in the cytosol. Phosphopantetheine Adenylyltransferase (Ec 2.7.7.3), encoded by 1217986.3.peg.2759.
- ATP + Dephospho-CoA → ADP + Coenzyme A + proton in the cytosol. Dephospho Coenzyme A Kinase (EC 2.7.1.24), encoded by 1217986.3.peg.128.
- D-4-Phosphopantothenate + CTP + L-cysteine → N-((R)-4-Phosphopantothenoyl)-L-cysteine + CMP + proton + Diphosphate in the cytosol. (R)-4-Phosphopantothenate:L-Cysteine Ligase Ec:6.3.2.5, encoded by g.31235.CDS.3107.

Genes: g.31235.CDS.2735, 1217986.3.peg.128, 1217986.3.peg.1920, 1217986.3.peg.3150, 1217986.3.peg.3151, 1217986.3.peg.2863, 1217986.3.peg.3045, 1217986.3.peg.2759, g.31235.CDS.3107